# Lysine degradation - Sedimentibacter sp. MB35-C1
KEGG pathway sedm00310
Organism: Sedimentibacter sp. MB35-C1 (Prokaryotes > Bacteria > other Bacillota > Sedimentibacter)
The steps and any description are KEGG's general ones. This genome's genes are matched to them by orthology.
Only part of this genome's gene assignments is listed here.
Class: Metabolism > Amino acid metabolism

Reactions
  Enzyme N6-(dihydrolipoyl)lysine => Enzyme N6-(lipoyl)lysine. Enzyme N6-(dihydrolipoyl)lysine + NAD+ <=> Enzyme N6-(lipoyl)lysine + NADH + H+ (R07618, EC 1.8.1.4). Catalysed by dihydrolipoyl dehydrogenase: lpdA (RBQ61_05020), lpdA (RBQ61_07810), lpdA (RBQ61_09120).
  L-Lysine <=> (3S)-3,6-Diaminohexanoate (R00461, EC 5.4.3.2). Catalysed by lysine 2,3-aminomutase: ablA (RBQ61_03715).
  Acetoacetate + Butanoyl-CoA => Acetoacetyl-CoA. Butanoyl-CoA + Acetoacetate <=> Butanoic acid + Acetoacetyl-CoA (R01365, EC 2.8.3.9). Catalysed by acetate CoA/acetoacetate CoA-transferase alpha subunit: RBQ61_03655.
  (2R,5S)-2,5-Diaminohexanoate <=> 2-Amino-5-oxohexanoate. (2R,5S)-2,5-Diaminohexanoate + H2O + NAD+ <=> 2-Amino-5-oxohexanoate + Ammonia + NADH + H+ (R04687, EC 1.4.1.12). Catalysed by 2,4-diaminopentanoate dehydrogenase: ord (RBQ61_08925).
  (2R,5S)-2,5-Diaminohexanoate <=> 2-Amino-5-oxohexanoate. (2R,5S)-2,5-Diaminohexanoate + H2O + NADP+ <=> 2-Amino-5-oxohexanoate + Ammonia + NADPH + H+ (R04688, EC 1.4.1.12). Catalysed by 2,4-diaminopentanoate dehydrogenase: ord.
